One subsystem of output_orthofinder_from_IAI1 (PaulineGHG/aucomana), a genome-scale metabolic model of an organism or community that the file does not name: 4 reactions and 7 genes.

reaction | equation | compartment | EC | gene rule | PMID
alanine racemase 2, PLP-binding | L-alanine ⇌ D-alanine | cytosol | - | (EcHS_A4293) or (EcHS_A1293) | -
aspartate aminotransferase, PLP-dependent | L-aspartate + 2-oxoglutarate ⇌ oxaloacetate + L-glutamate | cytosol | - | EcHS_A1036 | -
malate dehydrogenase, NAD(P)-binding | (S)-malate + NAD+ ⇌ oxaloacetate + NADH + H+ | cytosol | - | (EcHS_A3425) or (EcHS_A1564) | -
pyruvate kinase I | H+ + phosphoenolpyruvate + ADP → pyruvate + ATP | cytosol | - | (EcHS_A1757) or (EcHS_A1947) | -

Subsystem: anaerobic energy metabolism (invertebrates, cytosol)